A KEGG organism pathway
Organism: Pseudomonas ogarae F113 (Prokaryotes > Bacteria > other Gammaproteobacteria > Pseudomonas)
The steps and any description are KEGG's general ones. This genome's genes are matched to them by orthology.

## Genes
* PSF113_2699: Ku domain protein [K10979]
* ligD (PSF113_2698): LigD [K01971; EC 6.5.1.1]
* ligD2 (PSF113_2933): LigD [K01971; EC 6.5.1.1]

This pathway is Non-homologous end-joining - Pseudomonas ogarae F113.
KEGG pathway pfe03450
Class: Genetic Information Processing > Replication and repair
